Oscillatoria-nigro-viridis (paromita98/RECONSTRUCTION-OF-GENOME-SCALE-METABOLIC-MODEL): (R)-cysteate degradation
Organism: an organism or community that the file does not name
7 reactions and 3 genes.

- 2-Oxoglutarate + L-Aspartate <-> L-Glutamate + Oxaloacetate in the cytosol. L-Aspartate:2-oxoglutarate aminotransferase (EC 2.6.1.1), encoded by NC_019729_1_1965536_1966696.
- 2-Oxoglutarate + L-Phenylalanine <-> L-Glutamate + Phenylpyruvate in the cytosol. L-Phenylalanine:2-oxoglutarate aminotransferase (EC 2.6.1.1, 2.6.1.57, 2.6.1.27), encoded by NC_019729_1_1965536_1966696 or NC_019729_1_4043590_4044735.
- 2-Oxoglutarate + L-Tyrosine <-> L-Glutamate + p-hydroxyphenylpyruvate in the cytosol. L-Tyrosine:2-oxoglutarate aminotransferase (EC 2.6.1.1), encoded by NC_019729_1_1965536_1966696 or NC_019729_1_4043590_4044735.
- 2-Oxoglutarate + L-Cysteine <-> L-Glutamate + Mercaptopyruvate in the cytosol. L-Cysteine:2-oxoglutarate aminotransferase (EC 2.6.1.1), encoded by NC_019729_1_1965536_1966696 or NC_019729_1_7356556_7355411.
- 2-Oxoglutarate + L-Cysteate <-> L-Glutamate + 3-Sulfopyruvate in the cytosol. L-Cysteate:2-oxoglutarate aminotransferase (EC 2.6.1.1), encoded by NC_019729_1_1965536_1966696.
- 2-Oxoglutarate + 3-Sulfinoalanine <-> L-Glutamate + 3-Sulfinopyruvate in the cytosol. 3-Sulfino-L-alanine:2-oxoglutarate aminotransferase (EC 2.6.1.1), encoded by NC_019729_1_1965536_1966696.
- 2-Oxoglutarate + (2S,4R)-2-amino-4-hydroxypentanedioate <-> L-Glutamate + (2R)-2-hydroxy-4-oxopentanedioate in the cytosol. L-erythro-4-Hydroxyglutamate:2-oxoglutarate aminotransferase (EC 2.6.1.1), encoded by NC_019729_1_1965536_1966696.